One subsystem of Lactobacillus fermentum strain S6 (Tjmoutinho/Lactobacillus), a genome-scale metabolic model of Limosilactobacillus fermentum: 5 reactions and 4 genes.
The model file names no subsystems; reactions are grouped by the subsystem or pathway that their identifiers have in BiGG, VMH, KEGG or MetaCyc, so a group may be only a fragment of its pathway.

reaction | equation | compartment | EC | gene rule | PMID
ATP:shikimate 3-phosphotransferase | ATP + Shikimate <=> ADP + H+ + 3-phosphoshikimate | cytosol | 2.7.1.71 | 1613_._134_._peg_._763 | -
5-O-(1-Carboxyvinyl)-3-phosphoshikimate phosphate-lyase (chorismate-forming) | 5-O--1-Carboxyvinyl-3-phosphoshikimate => Phosphate + Chorismate | cytosol | 4.2.3.5 | 1613_._134_._peg_._766 | -
L-arogenate:2-oxoglutarate aminotransferase | Oxaloacetate + Pretyrosine <=> L-Aspartate + Prephenate | cytosol | 2.6.1.57, 2.6.1.78 | 1613_._134_._peg_._762 | -
Prephenate:NAD+ oxidoreductase(decarboxylating) | NAD + Prephenate => NADH + CO2 + p-hydroxyphenylpyruvate | cytosol | 1.3.1.12 | 1613_._134_._peg_._764 | -
Prephenate:NADP+ oxidoreductase(decarboxylating) | NADP + Prephenate => NADPH + CO2 + p-hydroxyphenylpyruvate | cytosol | 1.3.1.13 | 1613_._134_._peg_._764 | -

Genes: 1613_._134_._peg_._763, 1613_._134_._peg_._764, 1613_._134_._peg_._766, 1613_._134_._peg_._762

Subsystem: Phenylalanine, tyrosine and tryptophan biosynthesis